Nucleotide metabolism - Lysinibacillus canaveralius 3P01SB
KEGG pathway lcan01232
Organism: Lysinibacillus canaveralius 3P01SB
Genes are placed on KEGG's reference pathway by orthology. The organism may not use every step.
Only part of this genome's gene assignments is listed here.
Class: Pathway map

## Reactions
- dTMP => dTDP. ATP + dTMP <=> ADP + dTDP (R02094, EC 2.7.4.9). Catalysed by dTMP kinase: tmk (AA0Y26_22640).
- N6-(1,2-Dicarboxyethyl)-AMP => AMP. N6-(1,2-Dicarboxyethyl)-AMP <=> Fumarate + AMP (R01083, EC 4.3.2.2). Catalysed by adenylosuccinate lyase: purB (AA0Y26_20070).
- Xanthosine 5'-phosphate => GMP. ATP + Xanthosine 5'-phosphate + Ammonia <=> AMP + Diphosphate + GMP (R01230, EC 6.3.5.2). Catalysed by GMP synthase (glutamine-hydrolysing): guaA (AA0Y26_20255).
- Xanthosine 5'-phosphate => GMP. ATP + Xanthosine 5'-phosphate + L-Glutamine + H2O <=> AMP + Diphosphate + GMP + L-Glutamate (R01231, EC 6.3.5.2). Catalysed by GMP synthase (glutamine-hydrolysing): guaA.
- Hypoxanthine => IMP. IMP + Diphosphate <=> Hypoxanthine + 5-Phospho-alpha-D-ribose 1-diphosphate (R01132, EC 2.4.2.8). Catalysed by hypoxanthine phosphoribosyltransferase: hpt (AA0Y26_22850).
- Guanine => GMP. GMP + Diphosphate <=> Guanine + 5-Phospho-alpha-D-ribose 1-diphosphate (R01229, EC 2.4.2.8). Catalysed by hypoxanthine phosphoribosyltransferase: hpt.
- Uridine => UMP. ATP + Uridine <=> ADP + UMP (R00964, EC 2.7.1.48). Catalysed by uridine kinase: udk (AA0Y26_14660).
- Uridine => UMP. GTP + Uridine <=> GDP + UMP (R00968, EC 2.7.1.48). Catalysed by uridine kinase: udk.
- Cytidine => CMP. ATP + Cytidine <=> ADP + CMP (R00513, EC 2.7.1.48). Catalysed by uridine kinase: udk.
- Cytidine => CMP. GTP + Cytidine <=> GDP + CMP (R00517, EC 2.7.1.48). Catalysed by uridine kinase: udk.
- dUMP => dUDP. ATP + dUMP <=> ADP + dUDP (R02098, EC 2.7.4.9). Catalysed by dTMP kinase: tmk.
- Xanthine => Xanthosine 5'-phosphate. Xanthosine 5'-phosphate + Diphosphate <=> Xanthine + 5-Phospho-alpha-D-ribose 1-diphosphate (R02142, EC 2.4.2.8). Catalysed by hypoxanthine phosphoribosyltransferase: hpt.
